output_pathwaytools_HS (PaulineGHG/aucomana): L-idonate degradation
Organism: an organism or community that the file does not name
3 reactions and 4 genes.

- L-idonate + NAD(P)+ ⇌ 5-dehydro-D-gluconate + NAD(P)H + H+ in the cytosol. L-idonate 5-dehydrogenase, encoded by CP000802_1_4522.
- D-gluconate + NAD(P)+ ⇌ 5-dehydro-D-gluconate + NAD(P)H + H+ in the cytosol. gluconate 5-dehydrogenase, encoded by CP000802_1_4521.
- ATP + D-gluconate → H+ + D-gluconate 6-phosphate + ADP in the cytosol. thermosensitive gluconokinase, encoded by (CP000802_1_4523) or (CP000802_1_3638).